One subsystem of pl2_transposed_filled_constrained (YahyaFarooqi/AntiGEM), a genome-scale metabolic model of Bacillus subtilis subsp. subtilis str. 168: 7 reactions and 12 genes.
The model file names no subsystems; reactions are grouped by the subsystem or pathway that their identifiers have in BiGG, VMH, KEGG or MetaCyc, so a group may be only a fragment of its pathway.

1. Aconitate hydratase, EC 4.2.1.3
   Citrate ⇌ Isocitrate  (cytosol)
   Genes: citB [BSU18000]
   Rhea 10339, 10336; KEGG R01324; MetaNetX MNXR95384

2. Isocitrate dehydrogenase (NADP), EC 1.1.1.42
   Isocitrate + NADP+ ⇌ 2-Oxoglutarate + CO2 + NADPH  (cytosol)
   Genes: icd [BSU29130]
   Rhea 19629, 19630; KEGG R00267; MetaNetX MNXR100781

3. 2-Oxogluterate dehydrogenase, EC 1.2.1.52, 2.3.1.61, 1.8.1.4, 1.2.4.2
   2-Oxoglutarate + CoA + NAD+ → CO2 + NADH + Succinyl-CoA  (cytosol)
   Genes: odhA [BSU19370] and odhB [BSU19360] and pdhD [BSU14610]
   Rhea 27789, 27788; KEGG R08549; MetaNetX MNXR95655

4. Succinyl-CoA synthetase (ADP-forming), EC 6.2.1.5
   ATP + CoA + Succinate ⇌ ADP + Phosphate + Succinyl-CoA  (cytosol)
   Genes: sucC [BSU16090] and sucD [BSU16100]
   Rhea 17664, 17663; KEGG R00405; MetaNetX MNXR104635

5. Succinate dehydrogenase, EC 1.3.5.1
   FAD + Succinate ⇌ FADH2 + Fumarate  (cytosol)
   Genes: sdhC [BSU28450] and sdhA [BSU28440] and sdhB [BSU28430]
   Rhea 30345, 30344; KEGG R00408; MetaNetX MNXR99636

6. Fumarase, EC 4.2.1.2
   Fumarate + H2O ⇌ L-Malate  (cytosol)
   Genes: fumC [BSU33040]
   Rhea 12463, 12461; KEGG R01082; MetaNetX MNXR99705

7. Malate dehydrogenase, EC 1.1.1.37, 1.1.1.299
   L-Malate + NAD+ ⇌ H+ + NADH + Oxaloacetate  (cytosol)
   Genes: mdh [BSU29120]
   Rhea 21432, 21433; KEGG R00342; MetaNetX MNXR101439

Genes: citB, odhA, odhB, pdhD, fumC, icd, mdh, sdhC, sdhA, sdhB, sucC, sucD

Subsystem: Citric Acid Cycle